Atrazine degradation in Pseudomonas putida KT2440
Subsystem of Pseudomonas_putida_KT2440_SEED_model (Fxe/biomodels), a genome-scale metabolic model of Pseudomonas putida KT2440. It holds 4 reactions and 7 genes.
The model file names no subsystems; reactions are grouped by the subsystem or pathway that their identifiers have in BiGG, VMH, KEGG or MetaCyc, so a group may be only a fragment of its pathway.

1. 4 ethylamino 2 hydroxy 6 isopropylamino 1 3 5 triazine ethylaminohydrolase, EC 3.5.99.3
   H2O + 2-Chloro-4-hydroxy-6-amino-1,3,5-triazine <-> H+ + Cl- + Ammelide  (cytosol_0)
   Genes: PP_2009 or NP_744159.1

2. rxn06935, EC 3.8.1.-
   H2O + Deisopropylatrazine <-> H+ + Cl- + Deisopropylhydroxyatrazine  (cytosol_0)
   Genes: NP_747332.1

3. 4 Ethylamino 2 hydroxy 6 isopropylamino 1 3 5 triazine ethylaminohydrolase, EC 3.5.4.43, 3.5.99.3
   H2O + H+ + Hydroxyatrazine <-> Ethylamine + N-Isopropylammelide  (cytosol_0)
   Genes: PP_2009 or NP_744159.1

4. biuret amidohydrolase, EC 3.5.1.84
   H2O + Biuret <-> NH3 + Allophanate  (cytosol_0)
   Genes: NP_742238.1 or NP_746668.1 or PP_4559 or PP_0068